Pathway: Metabolic pathways - Pectobacterium actinidiae (part 8 of 9)
KEGG pathway pacb01100
Organism: Pectobacterium actinidiae (Prokaryotes > Bacteria > Enterobacteria > Pectobacterium)
Genes are placed on KEGG's reference pathway by orthology. The organism may not use every step.

## Further reactions
- 3-Dehydro-L-gulonate <=> (4R,5S)-4,5,6-Trihydroxy-2,3-dioxohexanoate. 3-Dehydro-L-gulonate + NADP+ <=> (4R,5S)-4,5,6-Trihydroxy-2,3-dioxohexanoate + NADPH + H+ (R02639, EC 1.1.1.130). Catalysed by 3-dehydro-L-gulonate 2-dehydrogenase: yiaK.
- L-Xylulose <=> L-Xylulose 1-phosphate. ATP + L-Xylulose <=> ADP + L-Xylulose 1-phosphate (R01902, EC 2.7.1.5). Catalysed by rhamnulokinase: rhaB (M9782_04610).
- L-Xylulose 1-phosphate <=> Glycolaldehyde. L-Xylulose 1-phosphate <=> Glycerone phosphate + Glycolaldehyde (R01785, EC 4.1.2.19). Catalysed by rhamnulose-1-phosphate aldolase: rhaD (M9782_04600).
- L-Arabinose <=> L-Ribulose (R01761, EC 5.3.1.4). Catalysed by L-arabinose isomerase: araA (M9782_12685).
- O-Succinyl-L-homoserine <=> 2-Oxobutanoate. O-Succinyl-L-homoserine + H2O <=> 2-Oxobutanoate + Succinate + Ammonia (R00999, EC 2.5.1.48). Catalysed by cystathionine gamma-synthase: metB.
- O-Succinyl-L-homoserine <=> L-Homocysteine. O-Succinyl-L-homoserine + Hydrogen sulfide <=> L-Homocysteine + Succinate (R01288, EC 2.5.1.48). Catalysed by cystathionine gamma-synthase: metB.
- Indolepyruvate <=> Indole-3-acetaldehyde. Indolepyruvate <=> Indole-3-acetaldehyde + CO2 (R01974, EC 4.1.1.74). Catalysed by indolepyruvate decarboxylase: ipdC (M9782_19525).
- L-Tryptophan <=> (Indol-3-yl)acetamide. L-Tryptophan + Oxygen <=> (Indol-3-yl)acetamide + CO2 + H2O (R00679, EC 1.13.12.3). Catalysed by tryptophan 2-monooxygenase: M9782_19380.
- (Indol-3-yl)acetamide <=> Indole-3-acetate. (Indol-3-yl)acetamide + H2O <=> Indole-3-acetate + Ammonia (R03096, EC 3.5.1.4, 3.5.1.-). Catalysed by amidase: M9782_00370; indoleacetamide hydrolase: M9782_19385.
- (Indol-3-yl)acetamide <=> 3-Indoleacetonitrile. (Indol-3-yl)acetamide <=> 3-Indoleacetonitrile + H2O (R04020, EC 4.2.1.84). Catalysed by nitrile hydratase subunit alpha: nthA (M9782_00365); nitrile hydratase subunit beta: nthB (M9782_00360).
- 3-Indoleacetonitrile <=> Indole-3-acetate. 3-Indoleacetonitrile + 2 H2O <=> Indole-3-acetate + Ammonia (R03093, EC 3.5.5.1). Catalysed by nitrilase: M9782_01895.
- 3-Hydroxyanthranilate <=> Cinnavalininate. 2 3-Hydroxyanthranilate + 4 Oxygen <=> Cinnavalininate + 2 Superoxide + 2 Hydrogen peroxide + 2 H+ (R02670, EC 1.11.1.21, 1.11.1.6). Catalysed by catalase: M9782_08140, M9782_13005; catalase-peroxidase: katG.
- Nicotinate D-ribonucleotide <=> Nicotinate. Nicotinate D-ribonucleotide + Diphosphate + ADP + Orthophosphate <=> Nicotinate + 5-Phospho-alpha-D-ribose 1-diphosphate + ATP + H2O + H+ (R01724, EC 6.3.4.21). Catalysed by nicotinate phosphoribosyltransferase: pncB (M9782_11470).
- Nicotinate <=> Nicotinamide. Nicotinamide + H2O <=> Nicotinate + Ammonia (R01268, EC 3.5.1.19). Catalysed by nicotinamidase/pyrazinamidase: pncA (M9782_12390).
- Nicotinate D-ribonucleotide <=> Deamino-NAD+. Deamino-NAD+ + H2O <=> AMP + Nicotinate D-ribonucleotide (R03004, EC 3.6.1.22, 3.6.1.9). Catalysed by NAD+ diphosphatase: nudC (M9782_03425); nucleoside triphosphate diphosphatase: mazG.
- Nicotinate D-ribonucleotide <=> Nicotinate D-ribonucleoside. Nicotinate D-ribonucleotide + H2O <=> Nicotinate D-ribonucleoside + Orthophosphate (R03346, EC 3.1.3.5). Catalysed by 5'-nucleotidase / UDP-sugar diphosphatase: ushA.
- Nicotinate D-ribonucleoside <=> Nicotinate. Nicotinate D-ribonucleoside + Orthophosphate <=> Nicotinate + alpha-D-Ribose 1-phosphate + H+ (R02295, EC 2.4.2.1). Catalysed by purine-nucleoside phosphorylase: deoD.
- NAD+ <=> NADP+. ATP + NAD+ <=> ADP + NADP+ (R00104, EC 2.7.1.23). Catalysed by NAD+ kinase: nadK (M9782_06270).
- NAD+ <=> NADP+. NADPH + NAD+ <=> NADP+ + NADH (R00112, EC 1.6.1.1). Catalysed by NAD(P) transhydrogenase: sthA (M9782_00960).
- NAD+ <=> Nicotinamide. NAD+ + Histone N6-acetyl-L-lysine + H2O <=> Nicotinamide + Histone-L-lysine + O-Acetyl-ADP-ribose + H+ (R10633, EC 2.3.1.286). Catalysed by NAD-dependent protein deacetylase/lipoamidase: cobB (M9782_14960).
- NAD+ <=> Nicotinamide. NAD+ + Protein N6-acetyl-L-lysine + H2O <=> Nicotinamide + Protein lysine + O-Acetyl-ADP-ribose + H+ (R10634, EC 2.3.1.286). Catalysed by NAD-dependent protein deacetylase/lipoamidase: cobB.
- NAD+ <=> NADP+. NADPH + NAD+ + H+ <=> NADP+ + NADH + H+ (R13176, EC 7.1.1.1). Catalysed by proton-translocating NAD(P)+ transhydrogenase subunit alpha: pntA (M9782_12990); proton-translocating NAD(P)+ transhydrogenase subunit beta: pntB (M9782_12985).
- dGDP <=> dGTP. dGTP + Pyruvate <=> dGDP + Phosphoenolpyruvate (R01858, EC 2.7.1.40). Catalysed by pyruvate kinase: pyk, pykF.
- dGDP <=> dGMP. ATP + dGMP <=> ADP + dGDP (R02090, EC 2.7.4.8). Catalysed by guanylate kinase: gmk.
- dCDP <=> dCMP. ATP + dCMP <=> ADP + dCDP (R01665, EC 2.7.4.25). Catalysed by CMP/dCMP kinase: cmk.
- 2-(alpha-D-Mannosyl)-3-phosphoglycerate <=> 2-O-(alpha-D-Mannosyl)-D-glycerate. 2-(alpha-D-Mannosyl)-3-phosphoglycerate + H2O <=> 2-O-(alpha-D-Mannosyl)-D-glycerate + Orthophosphate (R05790, EC 3.1.3.70). Catalysed by mannosyl-3-phosphoglycerate phosphatase: M9782_12815.
- L-Alanine <=> D-Alanine (R00401, EC 5.1.1.1). Catalysed by alanine racemase: alr (M9782_19820).
- 4-Guanidinobutanamide <=> 4-Guanidinobutanoate. 4-Guanidinobutanamide + H2O <=> 4-Guanidinobutanoate + Ammonia (R03180, EC 3.5.1.4). Catalysed by amidase: M9782_00370.
- L-Arginine <=> D-Arginine (R00567, EC 5.1.1.10). Catalysed by amino-acid racemase: M9782_08420.
- D-Arginine <=> 5-Guanidino-2-oxopentanoate. D-Arginine + 2-Oxo acid <=> 5-Guanidino-2-oxopentanoate + D-Amino acid (R02924, EC 2.6.1.21). Catalysed by D-alanine transaminase: M9782_16970.
- Indole <=> L-Tryptophan. L-Serine + Indole <=> L-Tryptophan + H2O (R00674, EC 4.2.1.20). Catalysed by tryptophan synthase alpha chain: trpA; tryptophan synthase beta chain: trpB.
- Pyridoxal phosphate <=> Pyridoxamine phosphate. Pyridoxamine phosphate + H2O + Oxygen <=> Pyridoxal phosphate + Ammonia + Hydrogen peroxide (R00277, EC 1.4.3.5). Catalysed by pyridoxamine 5'-phosphate oxidase: pdxH.
- Pyridoxamine phosphate <=> Pyridoxamine. ATP + Pyridoxamine <=> ADP + Pyridoxamine phosphate (R02493, EC 2.7.1.35). Catalysed by pyridoxine kinase: pdxY.
- D-Gluconic acid <=> 6-Phospho-D-gluconate. ATP + D-Gluconic acid <=> ADP + 6-Phospho-D-gluconate (R01737, EC 2.7.1.12). Catalysed by gluconokinase: M9782_00410.
- 2-Dehydro-3-deoxy-D-gluconate <=> (4S)-4,6-Dihydroxy-2,5-dioxohexanoate. 2-Dehydro-3-deoxy-D-gluconate + NAD+ <=> (4S)-4,6-Dihydroxy-2,5-dioxohexanoate + NADH + H+ (R01542, EC 1.1.1.127). Catalysed by 2-dehydro-3-deoxy-D-gluconate 5-dehydrogenase: kduD (M9782_12070).
- O-Phospho-L-serine <=> L-Cysteine. O-Phospho-L-serine + Hydrogen sulfide <=> L-Cysteine + Orthophosphate (R07274, EC 2.5.1.47). Catalysed by cysteine synthase: cysK, M9782_07415, M9782_07855.
- Thiamine <=> Thiamin monophosphate. ATP + Thiamine <=> ADP + Thiamin monophosphate (R02134, EC 2.7.1.89). Catalysed by thiamine kinase: thiK (M9782_15030).
- Thymine <=> Thymidine. Thymidine + Orthophosphate <=> Thymine + 2-Deoxy-D-ribose 1-phosphate (R01570, EC 2.4.2.2, 2.4.2.4). Catalysed by thymidine phosphorylase: deoA (M9782_05595); purine/pyrimidine-nucleoside phosphorylase: ppnP.
- Thymidine <=> dTMP. ATP + Thymidine <=> ADP + dTMP (R01567, EC 2.7.1.21). Catalysed by thymidine kinase: M9782_12470.
- dTTP <=> dTMP. dTTP + H2O <=> dTMP + Diphosphate (R11323, EC 3.6.1.9, 3.6.1.-). Catalysed by nucleoside triphosphate diphosphatase: mazG; nucleoside triphosphate pyrophosphatase: M9782_03625.
- dTMP <=> Thymine. dTMP + H2O <=> Thymine + 2-Deoxy-D-ribose 1-phosphate (R12956, EC 3.2.2.10). Catalysed by pyrimidine/purine-5'-nucleotide nucleosidase: ppnN.
- Thymidine <=> dTMP. dTMP + H2O <=> Thymidine + Orthophosphate (R01569, EC 3.1.3.5, 3.1.3.89). Catalysed by 5'-deoxynucleotidase: yfbR; 5'-nucleotidase / UDP-sugar diphosphatase: ushA.
- 7,8-Diaminononanoate <=> 8-Amino-7-(carboxyamino)nonanoate. 7,8-Diaminononanoate + CO2 <=> 8-Amino-7-(carboxyamino)nonanoate (R12933, EC 6.3.3.3). Catalysed by dethiobiotin synthetase: bioD.
- 3-Hydroxypimeloyl-CoA <=> 3-Oxopimeloyl-CoA. 3-Hydroxypimeloyl-CoA + NAD+ <=> 3-Oxopimeloyl-CoA + NADH + H+ (R05305, EC 1.1.1.35). Catalysed by 3-hydroxyacyl-CoA dehydrogenase / enoyl-CoA hydratase / 3-hydroxybutyryl-CoA epimerase: fadJ; 3-hydroxyacyl-CoA dehydrogenase / enoyl-CoA hydratase / 3-hydroxybutyryl-CoA epimerase / enoyl-CoA isomerase: fadB.
- 3-Oxopimeloyl-CoA <=> Glutaryl-CoA. 3-Oxopimeloyl-CoA + CoA <=> Glutaryl-CoA + Acetyl-CoA (R05586, EC 2.3.1.16). Catalysed by acetyl-CoA acyltransferase: fadA, fadI.
- Biotin <=> Biotinyl-5'-AMP. ATP + Biotin <=> Diphosphate + Biotinyl-5'-AMP (R01074, EC 6.3.4.15). Catalysed by BirA family transcriptional regulator, biotin operon repressor / biotin---[acetyl-CoA-carboxylase] ligase: birA (M9782_03295).
- Biotinyl-5'-AMP <=> Holo-[carboxylase]. Biotinyl-5'-AMP + Apo-[carboxylase] <=> AMP + Holo-[carboxylase] (R05145, EC 6.3.4.15). Catalysed by BirA family transcriptional regulator, biotin operon repressor / biotin---[acetyl-CoA-carboxylase] ligase: birA.
- (S)-Allantoin <=> (R)(-)-Allantoin (R03925, EC 5.1.99.3). Catalysed by allantoin racemase: M9782_05935.
- Allantoate <=> (S)-Ureidoglycine. Allantoate + H2O <=> (S)-Ureidoglycine + Ammonia + CO2 (R02423, EC 3.5.3.9). Catalysed by allantoate deiminase: hpxK (M9782_18925).
- Urea <=> Urea-1-carboxylate. ATP + Urea + HCO3- <=> ADP + Orthophosphate + Urea-1-carboxylate (R00774, EC 6.3.4.6). Catalysed by urea/guanidine carboxylase: uca (M9782_13250), uca (M9782_14535).
- Urea-1-carboxylate <=> CO2. Urea-1-carboxylate + H2O <=> 2 CO2 + 2 Ammonia (R00005, EC 3.5.1.54). Catalysed by allophanate hydrolase: atzF (M9782_13255).
- HCO3- <=> CO2. HCO3- + H+ <=> CO2 + H2O (R10092, EC 4.2.1.1). Catalysed by carbonic anhydrase: M9782_04575, can (M9782_18180); carbonic anhydrase: M9782_03545.
- (S)-Ureidoglycine <=> Glycine. (S)-Ureidoglycine + Glyoxylate <=> Glycine + Oxalureate (R10908, EC 2.6.1.112). Catalysed by (S)-ureidoglycine---glyoxylate transaminase: M9782_18930.
- Maltose <=> D-Glucose. Amylose + n D-Glucose <=> n Maltose (R05196, EC 2.4.1.25). Catalysed by 4-alpha-glucanotransferase: malQ.
- Tetrahydrobiopterin <=> 7,8-Dihydrobiopterin. Tetrahydrobiopterin + NADP+ <=> 7,8-Dihydrobiopterin + NADPH + H+ (R11765, EC 1.5.1.3). Catalysed by dihydrofolate reductase: folA.
- O-Acetyl-L-serine <=> S-Sulfo-L-cysteine. O-Acetyl-L-serine + Thiosulfate <=> S-Sulfo-L-cysteine + Acetate (R03132, EC 2.5.1.144). Catalysed by S-sulfo-L-cysteine synthase (O-acetyl-L-serine-dependent): M9782_04515, cysM (M9782_06475).
- Naringenin <=> Naringenin 7-O-beta-D-glucoside. Naringenin 7-O-beta-D-glucoside + H2O <=> Naringenin + beta-D-Glucose (R13081, EC 3.2.1.21). Catalysed by beta-glucosidase: bglX.
- L-2,4-Diaminobutanoate <=> 1,3-Diaminopropane. L-2,4-Diaminobutanoate <=> 1,3-Diaminopropane + CO2 (R07650, EC 4.1.1.86). Catalysed by L-2,4-diaminobutyrate decarboxylase: M9782_12840.
- (S)-4-Hydroxymandelonitrile <=> Dhurrin. Dhurrin + H2O <=> (S)-4-Hydroxymandelonitrile + beta-D-Glucose (R10035, EC 3.2.1.21). Catalysed by beta-glucosidase: bglX.
- Reduced FMN <=> FMN. Reduced FMN + NADP+ <=> FMN + NADPH + H+ (R05706, EC 1.5.1.39). Catalysed by FMN reductase [NAD(P)H]: M9782_04060.
- Reduced FMN <=> Prenylated FMNH2. Dimethylallyl phosphate + Reduced FMN <=> Prenylated FMNH2 + Orthophosphate (R11225, EC 2.5.1.129). Catalysed by flavin prenyltransferase: M9782_16575.
- L-Ribulose 5-phosphate <=> L-Ribulose. ATP + L-Ribulose <=> ADP + L-Ribulose 5-phosphate (R02439, EC 2.7.1.16). Catalysed by L-ribulokinase: M9782_12690.
- S-(Hydroxymethyl)glutathione <=> S-Formylglutathione. S-(Hydroxymethyl)glutathione + NAD+ <=> S-Formylglutathione + NADH + H+ (R06983, EC 1.1.1.284). Catalysed by S-(hydroxymethyl)glutathione dehydrogenase / alcohol dehydrogenase: M9782_10810.
- S-Formylglutathione <=> Formate. S-Formylglutathione + H2O <=> Formate + Glutathione (R00527, EC 3.1.2.12). Catalysed by S-formylglutathione hydrolase: fghA (M9782_10805).
- Molybdoenzyme molybdenum cofactor <=> Guanylyl molybdenum cofactor. Molybdoenzyme molybdenum cofactor + GTP <=> Guanylyl molybdenum cofactor + Diphosphate (R11581, EC 2.7.7.77). Catalysed by molybdenum cofactor guanylyltransferase: mobA (M9782_02355).
- Molybdoenzyme molybdenum cofactor <=> Thio-molybdenum cofactor. Molybdoenzyme molybdenum cofactor + L-Cysteine + Reduced acceptor + H+ <=> Thio-molybdenum cofactor + L-Alanine + H2O + Acceptor (R11583, EC 2.8.1.9). Catalysed by molybdenum cofactor sulfurtransferase: M9782_12640.
- 5-Oxoproline <=> L-Glutamate. ATP + 5-Oxoproline + 2 H2O <=> ADP + Orthophosphate + L-Glutamate (R00251, EC 3.5.2.9). Catalysed by 5-oxoprolinase (ATP-hydrolysing) subunit A: pxpA (M9782_08725); 5-oxoprolinase (ATP-hydrolysing) subunit B: pxpB (M9782_08715); 5-oxoprolinase (ATP-hydrolysing) subunit C: M9782_08720.
- Propanoate <=> Propanoyl-CoA. ATP + Propanoate + CoA <=> AMP + Diphosphate + Propanoyl-CoA (R00925, EC 6.2.1.1). Catalysed by acetyl-CoA synthetase: acs.
- Propanoate <=> Propanoyl phosphate. ATP + Propanoate <=> ADP + Propanoyl phosphate (R01353, EC 2.7.2.1). Catalysed by acetate kinase: ackA.
- D-Tagatose 6-phosphate <=> D-Tagatose 1,6-bisphosphate. D-Tagatose 6-phosphate + ATP <=> D-Tagatose 1,6-bisphosphate + ADP (R03236, EC 2.7.1.11). Catalysed by 6-phosphofructokinase 1: pfkA, M9782_12335.
- D-Tagatose 1,6-bisphosphate <=> D-Glyceraldehyde 3-phosphate. D-Tagatose 1,6-bisphosphate <=> Glycerone phosphate + D-Glyceraldehyde 3-phosphate (R01069, EC 4.1.2.40). Catalysed by tagatose 1,6-diphosphate aldolase: M9782_12305.
- D-Tagatose 6-phosphate <=> D-Tagatose 1,6-bisphosphate. CTP + D-Tagatose 6-phosphate <=> CDP + D-Tagatose 1,6-bisphosphate (R03237, EC 2.7.1.11). Catalysed by 6-phosphofructokinase 1: pfkA, M9782_12335.
- D-Tagatose 6-phosphate <=> D-Tagatose 1,6-bisphosphate. UTP + D-Tagatose 6-phosphate <=> UDP + D-Tagatose 1,6-bisphosphate (R03238, EC 2.7.1.11). Catalysed by 6-phosphofructokinase 1: pfkA, M9782_12335.
- D-Tagatose 6-phosphate <=> D-Tagatose 1,6-bisphosphate. ITP + D-Tagatose 6-phosphate <=> IDP + D-Tagatose 1,6-bisphosphate (R03239, EC 2.7.1.11). Catalysed by 6-phosphofructokinase 1: pfkA, M9782_12335.
- myo-Inositol 4-phosphate <=> myo-Inositol. myo-Inositol 4-phosphate + H2O <=> myo-Inositol + Orthophosphate (R01186, EC 3.1.3.25). Catalysed by myo-inositol-1(or 4)-monophosphatase: suhB.
- Agmatine <=> N-Carbamoylputrescine. Agmatine + H2O <=> N-Carbamoylputrescine + Ammonia (R01416, EC 3.5.3.12). Catalysed by agmatine deiminase: aguA (M9782_01085).
- N-Carbamoylputrescine <=> Putrescine. N-Carbamoylputrescine + H2O <=> Putrescine + CO2 + Ammonia (R01152, EC 3.5.1.53). Catalysed by N-carbamoylputrescine amidase: aguB (M9782_01090).
- 4-Aminobutyraldehyde <=> 4-Aminobutanoate. 4-Aminobutyraldehyde + NAD+ + H2O <=> 4-Aminobutanoate + NADH + H+ (R02549, EC 1.2.1.19). Catalysed by aminobutyraldehyde dehydrogenase: patD.
- Putrescine <=> N-Acetylputrescine. Acetyl-CoA + Putrescine <=> CoA + N-Acetylputrescine (R01154, EC 2.3.1.57). Catalysed by diamine N-acetyltransferase: speG (M9782_08185).
- Putrescine <=> 4-Aminobutyraldehyde. Putrescine + 2-Oxoglutarate <=> 4-Aminobutyraldehyde + L-Glutamate (R01155, EC 2.6.1.82). Catalysed by putrescine aminotransferase: M9782_04730, ygjG.
- 3,4-Dihydroxymandelaldehyde <=> 3,4-Dihydroxyphenylethyleneglycol. 3,4-Dihydroxyphenylethyleneglycol + NAD+ <=> 3,4-Dihydroxymandelaldehyde + NADH + H+ (R04880, EC 1.1.1.1). Catalysed by S-(hydroxymethyl)glutathione dehydrogenase / alcohol dehydrogenase: M9782_10810; acetaldehyde dehydrogenase / alcohol dehydrogenase: adhE; alcohol dehydrogenase, propanol-preferring: adhP.
- L-Glutamate 5-semialdehyde <=> L-Glutamate. L-Glutamate 5-semialdehyde + NAD+ + H2O <=> L-Glutamate + NADH + H+ (R00245, EC 1.2.1.88). Catalysed by RHH-type transcriptional regulator, proline utilization regulon repressor / proline dehydrogenase / delta 1-pyrroline-5-carboxylate dehydrogenase: putA.
- 3'-Phosphoadenylyl sulfate <=> Adenylyl sulfate. 3'-Phosphoadenylyl sulfate + H2O <=> Adenylyl sulfate + Orthophosphate (R00508, EC 3.1.3.7). Catalysed by 3'(2'), 5'-bisphosphate nucleotidase: cysQ (M9782_19510).
- Parapyruvate <=> Pyruvate. Parapyruvate <=> 2 Pyruvate (R00008, EC 4.1.3.17). Catalysed by 4-hydroxy-4-methyl-2-oxoglutarate aldolase: M9782_06790.
- D-Galactose <=> D-Tagatose (R13545, EC 5.3.1.4). Catalysed by L-arabinose isomerase: araA.
- Lactose <=> alpha-D-Glucose + D-Galactose. Lactose + H2O <=> alpha-D-Glucose + D-Galactose (R01678, EC 3.2.1.23). Catalysed by beta-galactosidase: M9782_09365.
- Raffinose <=> Sucrose. Raffinose + H2O <=> D-Galactose + Sucrose (R01103, EC 3.2.1.22). Catalysed by alpha-galactosidase: M9782_05765.
- Raffinose <=> Melibiose. Raffinose + H2O <=> Melibiose + D-Fructose (R02410, EC 3.2.1.26). Catalysed by beta-fructofuranosidase: M9782_04110, M9782_19950.
- Melibiose <=> D-Glucose. Melibiose + H2O <=> D-Galactose + D-Glucose (R01101, EC 3.2.1.22). Catalysed by alpha-galactosidase: M9782_05765.
- Stachyose <=> D-Gal alpha 1->6D-Gal alpha 1->6D-Glucose. Stachyose + H2O <=> D-Gal alpha 1->6D-Gal alpha 1->6D-Glucose + D-Fructose (R03635, EC 3.2.1.26). Catalysed by beta-fructofuranosidase: M9782_04110, M9782_19950.
- D-Gal alpha 1->6D-Gal alpha 1->6D-Glucose <=> D-Galactose. D-Gal alpha 1->6D-Gal alpha 1->6D-Glucose + H2O <=> D-Galactose + Melibiose (R05549, EC 3.2.1.22). Catalysed by alpha-galactosidase: M9782_05765.
- Raffinose <=> Stachyose. Stachyose + H2O <=> Raffinose + D-Galactose (R03634, EC 3.2.1.22). Catalysed by alpha-galactosidase: M9782_05765.
- sn-Glycerol 3-phosphate <=> Glycerone phosphate. sn-Glycerol 3-phosphate + NAD+ <=> Glycerone phosphate + NADH + H+ (R00842, EC 1.1.1.94). Catalysed by glycerol-3-phosphate dehydrogenase (NAD(P)+): gpsA (M9782_03065).
- sn-Glycerol 3-phosphate <=> Glycerone phosphate. sn-Glycerol 3-phosphate + NADP+ <=> Glycerone phosphate + NADPH + H+ (R00844, EC 1.1.1.94). Catalysed by glycerol-3-phosphate dehydrogenase (NAD(P)+): gpsA.
- sn-Glycerol 3-phosphate <=> Glycerol. ATP + Glycerol <=> ADP + sn-Glycerol 3-phosphate (R00847, EC 2.7.1.30). Catalysed by glycerol kinase: glpK (M9782_01055).
- sn-Glycerol 3-phosphate <=> Glycerone phosphate. sn-Glycerol 3-phosphate + FAD <=> Glycerone phosphate + FADH2 (R00848, EC 1.1.5.3). Catalysed by glycerol-3-phosphate dehydrogenase: glpD (M9782_00320), glpA (M9782_00490); glycerol-3-phosphate dehydrogenase subunit B: glpB (M9782_00485); glycerol-3-phosphate dehydrogenase subunit C: glpC (M9782_00480).
- sn-Glycerol 3-phosphate <=> 1-Acyl-sn-glycerol 3-phosphate. Acyl phosphate + sn-Glycerol 3-phosphate <=> 1-Acyl-sn-glycerol 3-phosphate + Orthophosphate (R12241, EC 2.3.1.275). Catalysed by acyl phosphate:glycerol-3-phosphate acyltransferase: plsY (M9782_19460).
- 1-Organyl-2-lyso-sn-glycero-3-phosphocholine <=> 1-Radyl-2-acyl-sn-glycero-3-phosphocholine. 1-Radyl-2-acyl-sn-glycero-3-phosphocholine + H2O <=> 1-Organyl-2-lyso-sn-glycero-3-phosphocholine + Carboxylate (R07387, EC 3.1.1.4). Catalysed by phospholipase A1/A2: pldA.
- 1,2-Diacyl-sn-glycerol <=> Phosphatidate. ATP + 1,2-Diacyl-sn-glycerol <=> ADP + Phosphatidate (R02240, EC 2.7.1.107). Catalysed by diacylglycerol kinase (ATP): M9782_05125.
- N-Acetyl-D-glucosamine 6-phosphate <=> D-Glucosamine 6-phosphate. N-Acetyl-D-glucosamine 6-phosphate + H2O <=> D-Glucosamine 6-phosphate + Acetate (R02059, EC 3.5.1.25). Catalysed by N-acetylglucosamine-6-phosphate deacetylase: nagA (M9782_08605).
- N-Acetyl-D-glucosamine 6-phosphate <=> N-Acetylmuramic acid 6-phosphate. (R)-Lactate + N-Acetyl-D-glucosamine 6-phosphate <=> N-Acetylmuramic acid 6-phosphate + H2O (R08555, EC 4.2.1.126). Catalysed by N-acetylmuramic acid 6-phosphate etherase: murQ (M9782_17815).
- 3-(Methylthio)propanoate <=> 1,2-Dihydroxy-5-(methylthio)pent-1-en-3-one. 1,2-Dihydroxy-5-(methylthio)pent-1-en-3-one + Oxygen <=> 3-(Methylthio)propanoate + Formate + CO (R07363, EC 1.13.11.53). Catalysed by 1,2-dihydroxy-3-keto-5-methylthiopentene dioxygenase: M9782_16270, M9782_18900.
- Ethylene glycol <=> Glycolaldehyde. Ethylene glycol + NAD+ <=> Glycolaldehyde + NADH + H+ (R01781, EC 1.1.1.77). Catalysed by lactaldehyde reductase: fucO (M9782_05705).
- Lactosylceramide <=> Globotriaosylceramide. H2O + Globotriaosylceramide <=> D-Galactose + Lactosylceramide (R05961, EC 3.2.1.22). Catalysed by alpha-galactosidase: M9782_05765.
- Pectate <=> D-Galacturonate. Pectate + H2O <=> D-Galacturonate + Pectate (R01982, EC 3.2.1.15). Catalysed by polygalacturonase: M9782_07530.
- Pectate <=> 4-(4-Deoxy-alpha-D-gluc-4-enuronosyl)-D-galacturonate. Pectate <=> 4-(4-Deoxy-alpha-D-gluc-4-enuronosyl)-D-galacturonate + Pectate (R02361, EC 4.2.2.2, 4.2.2.9). Catalysed by pectate lyase: M9782_13285, M9782_16945, M9782_21625, M9782_21630, M9782_21635; pectate disaccharide-lyase: M9782_12065; pectate disaccharide-lyase: M9782_02195.
- 4-(4-Deoxy-alpha-D-gluc-4-enuronosyl)-D-galacturonate <=> 5-Dehydro-4-deoxy-D-glucuronate. 4-(4-Deoxy-alpha-D-gluc-4-enuronosyl)-D-galacturonate <=> 2 5-Dehydro-4-deoxy-D-glucuronate (R04382, EC 4.2.2.6). Catalysed by oligogalacturonide lyase: M9782_11940.
- 5-Dehydro-4-deoxy-D-glucuronate <=> (4S)-4,6-Dihydroxy-2,5-dioxohexanoate (R04383, EC 5.3.1.17). Catalysed by 4-deoxy-L-threo-5-hexosulose-uronate ketol-isomerase: kduI (M9782_00130).
- Digalacturonate <=> 4-Deoxy-L-threo-hex-4-enopyranuronate. Digalacturonate <=> 4-Deoxy-L-threo-hex-4-enopyranuronate + D-Galacturonate (R13198, EC 4.2.2.6). Catalysed by oligogalacturonide lyase: M9782_11940.
- 4-Deoxy-L-threo-hex-4-enopyranuronate <=> 5-Dehydro-4-deoxy-D-glucuronate (R13196, EC 4.2.99.25). Catalysed by unsaturated pyranuronate lyase: M9782_12080.
- CDP-diacylglycerol <=> Phosphatidylglycerophosphate. CDP-diacylglycerol + sn-Glycerol 3-phosphate <=> CMP + Phosphatidylglycerophosphate (R01801, EC 2.7.8.5). Catalysed by CDP-diacylglycerol---glycerol-3-phosphate 3-phosphatidyltransferase: pgsA (M9782_15825).
- Phosphatidylglycerophosphate <=> Phosphatidylglycerol. Phosphatidylglycerophosphate + H2O <=> Phosphatidylglycerol + Orthophosphate (R02029, EC 3.1.3.27). Catalysed by phosphatidylglycerophosphatase A: pgpA (M9782_07720); phosphatidylglycerophosphatase B: pgpB (M9782_14360).
- Cardiolipin <=> Phosphatidylglycerol. 2 Phosphatidylglycerol <=> Cardiolipin + Glycerol (R07390, EC 2.7.8.-). Catalysed by cardiolipin synthase A/B: cls (M9782_12515).
- D-Glucose 6-phosphate <=> D-Glucose. ATP + D-Glucose <=> ADP + D-Glucose 6-phosphate (R00299, EC 2.7.1.2). Catalysed by glucokinase: glk.
- D-Glucose 6-phosphate <=> D-Fructose 6-phosphate (R00771, EC 5.3.1.9). Catalysed by glucose-6-phosphate isomerase: pgi.
- D-Ornithine <=> 5-Amino-2-oxopentanoic acid. D-Ornithine + 2-Oxo acid <=> 5-Amino-2-oxopentanoic acid + D-Amino acid (R02459, EC 2.6.1.21). Catalysed by D-alanine transaminase: M9782_16970.
- Lactosylceramide <=> Glucosylceramide. Lactosylceramide + H2O <=> Glucosylceramide + D-Galactose (R03355, EC 3.2.1.23). Catalysed by beta-galactosidase: M9782_09365.
- Glutathione <=> Cys-Gly. Glutathione + H2O <=> Cys-Gly + L-Glutamate (R00494, EC 3.4.19.13). Catalysed by gamma-glutamyltranspeptidase / glutathione hydrolase: ggt (M9782_01705).
- Cys-Gly <=> Glycine + L-Cysteine. Cys-Gly + H2O <=> L-Cysteine + Glycine (R00899, EC 3.4.11.1, 3.4.11.2, 3.4.11.23, 3.4.13.-). Catalysed by leucyl aminopeptidase: pepA (M9782_04315); aminopeptidase N: pepN (M9782_11475); dipeptidase D: pepD (M9782_18820); PepB aminopeptidase: pepB (M9782_17665).
- Glutathione <=> (5-L-Glutamyl)-L-amino acid. Glutathione + L-Amino acid <=> Cys-Gly + (5-L-Glutamyl)-L-amino acid (R01262, EC 2.3.2.2). Catalysed by gamma-glutamyltranspeptidase / glutathione hydrolase: ggt.
- Glutathione <=> R-S-Glutathione. RX + Glutathione <=> Halide + R-S-Glutathione (R03522, EC 2.5.1.18). Catalysed by glutathione S-transferase: M9782_10305, M9782_10800, M9782_10925, gstA (M9782_14385), M9782_18085.
- R-S-Glutathione <=> R-S-Cysteinylglycine. R-S-Glutathione + H2O <=> R-S-Cysteinylglycine + L-Glutamate (R03916, EC 2.3.2.2). Catalysed by gamma-glutamyltranspeptidase / glutathione hydrolase: ggt.
- R-S-Cysteinylglycine <=> S-Substituted L-cysteine. R-S-Cysteinylglycine + H2O <=> S-Substituted L-cysteine + Glycine (R04951, EC 3.4.11.1, 3.4.11.2, 3.4.11.23, 3.4.13.-). Catalysed by leucyl aminopeptidase: pepA; aminopeptidase N: pepN; dipeptidase D: pepD; PepB aminopeptidase: pepB.
- Glutathione disulfide <=> Glutathione. 2 Glutathione + NADP+ <=> Glutathione disulfide + NADPH + H+ (R00115, EC 1.8.1.7). Catalysed by glutathione reductase (NADPH): gorA (M9782_02585).
- Glutathione <=> 5-Oxoproline + Cys-Gly. Glutathione <=> Cys-Gly + 5-Oxoproline (R11861, EC 4.3.2.7). Catalysed by glutathione-specific gamma-glutamylcyclotransferase: M9782_13675.
- Glutathione disulfide <=> Glutathione. Hydrogen peroxide + 2 Glutathione <=> Glutathione disulfide + 2 H2O (R00274, EC 1.11.1.9). Catalysed by glutathione peroxidase: M9782_14930.
- 4-Carboxy-4-hydroxy-2-oxoadipate <=> Oxaloacetate. 4-Carboxy-4-hydroxy-2-oxoadipate <=> Oxaloacetate + Pyruvate (R00350, EC 4.1.3.17). Catalysed by 4-hydroxy-4-methyl-2-oxoglutarate aldolase: M9782_06790.
- 4-Hydroxy-2-oxoglutarate <=> Glyoxylate. 4-Hydroxy-2-oxoglutarate <=> Pyruvate + Glyoxylate (R00470, EC 4.1.3.42). Catalysed by 2-dehydro-3-deoxyphosphogluconate aldolase / (4S)-4-hydroxy-2-oxoglutarate aldolase: M9782_11715.
- L-Asparagine <=> L-Aspartate. ATP + L-Aspartate + Ammonia <=> AMP + Diphosphate + L-Asparagine (R00483, EC 6.3.1.1). Catalysed by aspartate--ammonia ligase: asnA (M9782_02265).
- L-Asparagine <=> L-Aspartate. L-Asparagine + H2O <=> L-Aspartate + Ammonia (R00485, EC 3.5.1.1). Catalysed by L-asparaginase: M9782_00135, M9782_07560, ansA (M9782_12395); L-asparaginase / beta-aspartyl-peptidase: M9782_02880.
- Nitrile <=> Ammonia. Nitrile + 2 H2O <=> Carboxylate + Ammonia (R00540, EC 3.5.5.1). Catalysed by nitrilase: M9782_01895.
- L-Asparagine <=> L-Aspartate. ATP + L-Aspartate + L-Glutamine + H2O <=> AMP + Diphosphate + L-Asparagine + L-Glutamate (R00578, EC 6.3.5.4). Catalysed by asparagine synthase (glutamine-hydrolysing): asnB (M9782_08595).
- ITP <=> IDP. ITP + H2O <=> IDP + Orthophosphate (R00719, EC 3.6.1.73). Catalysed by inosine/xanthosine triphosphatase: yjjX (M9782_20725).
- ITP <=> IMP. ITP + H2O <=> IMP + Diphosphate (R00720, EC 3.6.1.66). Catalysed by XTP/dITP diphosphohydrolase: M9782_19650; nucleoside triphosphate diphosphatase: mazG.
- ITP <=> IDP. ATP + IDP <=> ADP + ITP (R00722, EC 2.7.4.6). Catalysed by nucleoside-diphosphate kinase: ndk.
- Ethanol <=> Acetaldehyde. Ethanol + NADP+ <=> Acetaldehyde + NADPH + H+ (R00746, EC 1.1.1.2). Catalysed by alcohol/geraniol dehydrogenase (NADP+): M9782_17535; alcohol dehydrogenase (NADP+): M9782_19940, M9782_21010.
- Ethanol <=> Acetaldehyde. Ethanol + NAD+ <=> Acetaldehyde + NADH + H+ (R00754, EC 1.1.1.1). Catalysed by S-(hydroxymethyl)glutathione dehydrogenase / alcohol dehydrogenase: M9782_10810; acetaldehyde dehydrogenase / alcohol dehydrogenase: adhE; alcohol dehydrogenase, propanol-preferring: adhP.
- Maltose 6'-phosphate <=> D-Glucose 6-phosphate. H2O + Maltose 6'-phosphate <=> D-Glucose + D-Glucose 6-phosphate (R00838, EC 3.2.1.122). Catalysed by maltose-6'-phosphate glucosidase: M9782_14880, M9782_17645.
- D-Ribose <=> D-Ribose 5-phosphate. ATP + D-Ribose <=> ADP + D-Ribose 5-phosphate (R01051, EC 2.7.1.15). Catalysed by ribokinase: rbsK (M9782_02320).
- ADP-ribose <=> D-Ribose 5-phosphate. ADP-ribose + H2O <=> AMP + D-Ribose 5-phosphate (R01054, EC 3.6.1.13, 3.6.1.-). Catalysed by ADP-ribose diphosphatase: nudF (M9782_03955); ADP compounds hydrolase: nudE (M9782_00010).
- Butanal <=> Butanoyl-CoA. Butanal + CoA + NAD+ <=> Butanoyl-CoA + NADH + H+ (R01172, EC 1.2.1.10). Catalysed by acetaldehyde dehydrogenase / alcohol dehydrogenase: adhE.
- O-Acetyl-L-homoserine <=> L-Homocysteine. O-Acetyl-L-homoserine + Hydrogen sulfide <=> L-Homocysteine + Acetate (R01287, EC 2.5.1.49). Catalysed by O-acetylhomoserine (thiol)-lyase: M9782_06120.
- 2-Oxosuccinamate <=> Oxaloacetate. 2-Oxosuccinamate + H2O <=> Oxaloacetate + Ammonia (R00348, EC 3.5.1.3). Catalysed by omega-amidase: M9782_18920.
- Phenyllactate <=> Phenylpyruvate. Phenyllactate + NAD+ <=> Phenylpyruvate + NADH + H+ (R01370, EC 1.1.1.237). Catalysed by hydroxycarboxylate dehydrogenase B: M9782_09525, M9782_11760.
- Phenyllactate <=> Phenylpyruvate. Phenyllactate + NADP+ <=> Phenylpyruvate + NADPH + H+ (R01371, EC 1.1.1.237). Catalysed by hydroxycarboxylate dehydrogenase B: M9782_09525, M9782_11760.
